MAGs_co_9042 (ParkinsonLab/ChickenGIT_modeling): guanosine deoxyribonucleotides de novo biosynthesis II
Organism: an organism or community that the file does not name
4 reactions and 1 gene.

reaction | equation | compartment | EC | gene rule | PMID
rxn90013_c0: Anaerobic Adenosine desoxribonucleotide-triphosphate reductase | ATP + H+ + Formate -> H2O + CO2 + dATP | cytosol | 1.1.98.6 | MAGs_co_9042_fna2_132510_130354 | -
rxn90014_c0: Anaerobic Cytosine desoxribonucleotide-triphosphate reductase | H+ + Formate + CTP -> H2O + CO2 + dCTP | cytosol | 1.1.98.6 | MAGs_co_9042_fna2_132510_130354 | -
rxn90015_c0: Anaerobic Guanine desoxribonucleotide-triphosphate reductase | H+ + Formate + GTP -> H2O + CO2 + dGTP | cytosol | 1.1.98.6 | MAGs_co_9042_fna2_132510_130354 | -
rxn90016_c0: Anaerobic Uridine desoxribonucleotide-triphosphate reductase | H+ + Formate + UTP -> H2O + CO2 + dUTP | cytosol | 1.1.98.6 | MAGs_co_9042_fna2_132510_130354 | -